Bile acid metabolism in Escherichia coli KTE225
Subsystem of AGORA2 Escherichia coli KTE225, a genome-scale metabolic model of Escherichia coli KTE225, version 2.01. It holds 6 reactions and 2 genes.

- Cholate + Nicotinamide adenine dinucleotide <-> 3alpha,12alpha-Dihydroxy-7-oxo-5beta-cholanate + proton + Nicotinamide adenine dinucleotide - reduced in the cytosol. 7-alpha-hydroxysteroid dehydrogenase, no gene assigned.
- Cholate [periplasm] + Nicotinamide adenine dinucleotide [cytosol] <-> 3alpha,12alpha-Dihydroxy-7-oxo-5beta-cholanate [periplasm] + proton [cytosol] + Nicotinamide adenine dinucleotide - reduced [cytosol]. 7-alpha hydroxysteroid dehydrogenase, NAD+ dependent, cholate specific, periplasmatic, no gene assigned.
- chenodeoxycholate [periplasm] + Nicotinamide adenine dinucleotide [cytosol] <-> 7-Dehydrochenodeoxycholate [periplasm] + proton [cytosol] + Nicotinamide adenine dinucleotide - reduced [cytosol]. 7-alpha hydroxysteroid dehydrogenase, NAD+ dependent, chenodeoxycholate specific, periplasmatic, no gene assigned.
- Glycodeoxycholic Acid + Water -> deoxycholic acid + Glycine + proton in the periplasm. Glycodeoxycholate hydrolysis by bile salt hydrolase (EC 3.5.1.24), periplasmatic, no gene assigned.
- 3alpha,7alpha,12alpha,24-Tetrahydroxy-5beta-cholestanoyl-CoA + Nicotinamide adenine dinucleotide <-> 3alpha,7alpha,12alpha-trihydroxy-24-oxo-5beta-cholestan-26-oyl-CoA(4-) + proton + Nicotinamide adenine dinucleotide - reduced in the cytosol. rxn03289, encoded by A17O_RS21140 or A17O_RS05280.
- Water + Taurodeoxycholic acid -> deoxycholic acid + Taurine in the periplasm. Taurodeoxycholate hydrolysis by bile salt hydrolase (EC 3.5.1.24), periplasmatic, no gene assigned.